Salmonella typhimurium LT2 (ModelSEED/ProjectNotebooks): Phenylalanine metabolism
Organism: Salmonella enterica subsp. enterica serovar Typhimurium str. LT2
3 reactions and 5 genes.
The model file names no subsystems; reactions are grouped by the subsystem or pathway that their identifiers have in BiGG, VMH, KEGG or MetaCyc, so a group may be only a fragment of its pathway.

- CoA + Acetaldehyde + NAD <-> NADH + Acetyl-CoA + H+ in the cytosol. acetaldehyde:NAD+ oxidoreductase (CoA-acetylating) (EC 1.2.1.10), encoded by peg_1693.
- 2-Oxoglutarate + L-Phenylalanine <-> L-Glutamate + Phenylpyruvate in the cytosol. L-Phenylalanine:2-oxoglutarate aminotransferase (EC 2.6.1.1, 2.6.1.5, 2.6.1.57), encoded by peg_1998 or peg_4086.
- NAD + (3S)-3-Hydroxyadipyl-CoA <-> NADH + 3-Oxoadipyl-CoA + H+ in the cytosol. (S)-3-hydroxyacyl-CoA:NAD+ oxidoreductase (EC 1.1.1.157, 1.1.1.35), encoded by peg_3842 or peg_2311.

Genes: peg_1693, peg_1998, peg_4086, peg_3842, peg_2311